Pseudomonas_aeruginosa_H5708_SEED_model (liaochen1988/Source_code_for_Pseudomonas_Metabolomics_Paper): Phosphonate and phosphinate metabolism
Organism: Pseudomonas aeruginosa
3 reactions and 4 genes.
The model file names no subsystems; reactions are grouped by the subsystem or pathway that their identifiers have in BiGG, VMH, KEGG or MetaCyc, so a group may be only a fragment of its pathway.

reaction | equation | compartment | EC | gene rule | PMID
CTP:ethanolamine-phosphate cytidylyltransferase | CTP + Ciliatine <=> PPi + H+ + CMPciliatine | cytosol_0 | 2.7.7.14 | fig|287.6619.peg.984 or fig|287.6619.peg.5233 | -
(2-Aminoethyl)phosphonate:pyruvate aminotransferase | Pyruvate + Ciliatine <=> L-Alanine + Phosphonoacetaldehyde | cytosol_0 | 2.6.1.37 | fig|287.6619.peg.3900 | -
2-Phosphonoacetaldehyde phosphonohydrolase | H2O + Phosphonoacetaldehyde => Phosphate + H+ + Acetaldehyde | cytosol_0 | 3.11.1.1 | fig|287.6619.peg.3899 | -

Genes: fig|287.6619.peg.984, fig|287.6619.peg.5233, fig|287.6619.peg.3899, fig|287.6619.peg.3900